output_orthofinder_from_IAI1 (PaulineGHG/aucomana): (aminomethyl)phosphonate degradation
Organism: an organism or community that the file does not name
6 reactions and 12 genes.

1. inorganic pyrophosphatase (INORGPYROPHOSPHAT-RXN)
   H2O + diphosphate → H+ + 2 phosphate  (cytosol)
   Genes: CP000802_1_4478

2. carbon-phosphorus lyase complex (RXN-17956)
   S-adenosyl-L-methionine + α-D-ribose-1-(2-N-acetamidomethylphosphonate) 5-phosphate + a reduced unknown two electron carrier → 5-phospho-α-D-ribose 1,2-cyclic phosphate + N-methylacetamide + 5'-deoxyadenosine + L-methionine + H+ + an oxidized unknown electron carrier  (cytosol)
   Genes: (CP000802_1_4338) or (CP000802_1_4335) or (CP000802_1_4336) or (CP000802_1_4337) or (CP000802_1_4341) or (CP000802_1_4339) or (CP000802_1_4340)

3. phosphoribosyl 1,2-cyclic phosphodiesterase (RXN0-6710)
   5-phospho-α-D-ribose 1,2-cyclic phosphate + H2O → H+ + α-D-ribose 1,5-bisphosphate  (cytosol)
   Genes: CP000802_1_4332

4. ribose 1,5-bisphosphokinase (RXN0-1401)
   α-D-ribose 1,5-bisphosphate + ATP ⇌ 5-phospho-α-D-ribose 1-diphosphate + ADP  (cytosol)
   Genes: CP000802_1_4334

5. adenine phosphoribosyltransferase (ADENPRIBOSYLTRAN-RXN)
   adenine + 5-phospho-α-D-ribose 1-diphosphate → AMP + diphosphate  (cytosol)
   Genes: CP000802_1_0546

6. putative acyltransferase with acyl-CoA N-acyltransferase domain (RXN0-7014)
   (aminomethyl)phosphonate + acetyl-CoA → (acetamidomethyl)phosphonate + CoA  (cytosol)
   Genes: CP000802_1_4333